Terpenoid backbone biosynthesis - Sporosarcina sp. FA9
KEGG pathway spoq00900
Organism: Sporosarcina sp. FA9 (Prokaryotes > Bacteria > Bacilli > Sporosarcina)
Genes are placed on KEGG's reference pathway by orthology. The organism may not use every step.
Only part of this genome's gene assignments is listed here.
Class: Metabolism > Metabolism of terpenoids and polyketides

Reactions
  2-C-Methyl-D-erythritol 2,4-cyclodiphosphate => 1-Hydroxy-2-methyl-2-butenyl 4-diphosphate. 2-C-Methyl-D-erythritol 2,4-cyclodiphosphate + 2 Reduced ferredoxin <=> 1-Hydroxy-2-methyl-2-butenyl 4-diphosphate + H2O + 2 Oxidized ferredoxin (R08689, EC 1.17.7.1). Catalysed by (E)-4-hydroxy-3-methylbut-2-enyl-diphosphate synthase: ispG (ACP8HH_10305).
  2-C-Methyl-D-erythritol 2,4-cyclodiphosphate => 1-Hydroxy-2-methyl-2-butenyl 4-diphosphate. 1-Hydroxy-2-methyl-2-butenyl 4-diphosphate + H2O + Oxidized flavodoxin <=> 2-C-Methyl-D-erythritol 2,4-cyclodiphosphate + Reduced flavodoxin (R10859, EC 1.17.7.3). Catalysed by (E)-4-hydroxy-3-methylbut-2-enyl-diphosphate synthase: ispG.
